One subsystem of Path2Models BMID000000140777, a genome-scale metabolic model of Mycobacterium bovis (strain ATCC BAA-935 / AF2122/97): 21 reactions and 19 genes.
The model assigns no subsystems; reactions are grouped by the KEGG pathway of their KEGG reaction, so a group may be only a fragment of its pathway. Arrows are two-way because the pipeline did not curate directions.

1. dihydrofolate:NAD+ oxidoreductase, EC 1.5.1.3
   H(+) + NADH(2-) + folate <=> dihydrofolate(2-) + NAD(+)  (intracellular)
   Genes: Mb2785c

2. 5,6,7,8-tetrahydrofolate:NAD+ oxidoreductase, EC 1.5.1.3
   H(+) + NADH(2-) + dihydrofolate(2-) <=> (6S)-5,6,7,8-tetrahydrofolate + NAD(+)  (intracellular)
   Genes: Mb2785c

3. 5,6,7,8-tetrahydrofolate:NAD+ oxidoreductase, EC 1.5.1.3
   2 H(+) + 2 NADH(2-) + folate <=> (6S)-5,6,7,8-tetrahydrofolate + 2 NAD(+)  (intracellular)
   Genes: Mb2785c

4. 5,6,7,8-tetrahydrofolate:NADP+ oxidoreductase, EC 1.5.1.3
   H(+) + dihydrofolate(2-) + NADPH <=> NADP(+) + (6S)-5,6,7,8-tetrahydrofolate  (intracellular)
   Genes: Mb2785c

5. dihydrofolate:NADP+ oxidoreductase, EC 1.5.1.3
   H(+) + NADPH + folate <=> dihydrofolate(2-) + NADP(+)  (intracellular)
   Genes: Mb2785c

6. 7,8-dihydropteroate:L-glutamate ligase (ADP-forming), EC 6.3.2.12, 6.3.2.17
   H(+) + dihydrofolate(2-) + ADP + phosphate <=> ATP + L-glutamate + 7,8-dihydropteroate  (intracellular)
   Genes: Mb2474c

7. 2-amino-4-hydroxy-6-hydroxymethyl-7,8-dihydropteridine-diphosphate:4-aminobenzoate 2-amino-4-hydroxydihydropteridine-6-methenyltransferase, EC 2.5.1.15
   2-Amino-4-hydroxy-6-hydroxymethyl-7,8-dihydropteridine diphosphate + 4-aminobenzoate <=> diphosphate(3-) + 7,8-dihydropteroate  (intracellular)
   Genes: Mb1239 or Mb3638c

8. 2-amino-4-hydroxy-6-hydroxymethyl-7,8-dihydropteridine:4-aminobenzoate 2-amino-4-hydroxydihydropteridine-6-methenyltransferase, EC 2.5.1.15
   H2O + 7,8-dihydropteroate <=> 4-aminobenzoate + 2-amino-6-(hydroxymethyl)-7,8-dihydropteridin-4-ol  (intracellular)
   Genes: Mb1239 or Mb3638c

9. ATP:2-amino-4-hydroxy-6-hydroxymethyl-7,8-dihydropteridine 6'-pyrophosphotransferase, EC 2.7.6.3
   H(+) + 2-Amino-4-hydroxy-6-hydroxymethyl-7,8-dihydropteridine diphosphate + AMP <=> ATP + 2-amino-6-(hydroxymethyl)-7,8-dihydropteridin-4-ol  (intracellular)
   Genes: Mb3636c

10. 2-amino-4-hydroxy-6-(D-erythro-1,2,3-trihydroxypropyl)-7,8-dihydropteridine glycolaldehyde-lyase, EC 4.1.2.25
   7,8-dihydroneopterin <=> glycolaldehyde + 2-amino-6-(hydroxymethyl)-7,8-dihydropteridin-4-ol  (intracellular)
   Genes: Mb3637c

11. 4-amino-4-deoxychorismate pyruvate-lyase, EC 4.1.3.38
   H(+) + pyruvate + 4-aminobenzoate <=> 4-amino-4-deoxychorismate(1-)  (intracellular)
   Genes: Mb0835

12. chorismate:L-glutamine aminotransferase, EC 2.6.1.85
   chorismate(2-) + L-glutamine zwitterion <=> 4-amino-4-deoxychorismate(1-) + L-glutamate  (intracellular)
   Genes: Mb0013 or Mb1032c

13. Tetrahydrofolyl-[Glu](n):L-glutamate gamma-ligase (ADP-forming), EC 6.3.2.17
   Tetrahydrofolyl-[Glu](n) + ATP + L-glutamate <=> Tetrahydrofolyl-[Glu](n) + ADP + phosphate  (intracellular)
   Genes: Mb2474c

14. Tetrahydrofolate:L-glutamate gamma-ligase (ADP-forming), EC 6.3.2.17
   ATP + (6S)-5,6,7,8-tetrahydrofolate + L-glutamate <=> a tetrahydrofolate-glutamate + ADP + phosphate  (intracellular)
   Genes: Mb2474c

15. GTP 8,9-lyase (cyclic pyranopterin monophosphate-forming), EC 4.1.99.18
   H2O + GTP <=> diphosphate(3-) + cyclic pyranopterin monophosphate hydrate  (intracellular)
   Genes: Mb0888 or Mb0893c or Mb3136 or Mb3138 or Mb3353c or Mb3355c

16. R09395
   cyclic pyranopterin monophosphate hydrate + 2 a sulfur acceptor <=> Molybdopterin  (intracellular)
   Genes: Mb0890 or Mb3139 or Mb3352c

17. 5,6,7,8-tetrahydrofolate:NADP+ oxidoreductase, EC 1.5.1.3
   2 H(+) + 2 NADPH + folate <=> 2 NADP(+) + (6S)-5,6,7,8-tetrahydrofolate  (intracellular)
   Genes: Mb2785c

18. 2-Amino-4-hydroxy-6-(erythro-1,2,3-trihydroxypropyl) dihydropteridine triphosphate hydrolase, EC 3.5.4.16
   H(+) + H2O + 7,8-dihydroneopterin 3'-triphosphate(4-) <=> 2,5-Diamino-6-(5'-triphosphoryl-3',4'-trihydroxy-2'-oxopentyl)- amino-4-oxopyrimidine  (intracellular)
   Genes: Mb3639c

19. 2,5-Diaminopyrimidine nucleoside triphosphate mutase, EC 3.5.4.16
   H(+) + triaminopyrimidine triphosphate <=> 2,5-Diamino-6-(5'-triphosphoryl-3',4'-trihydroxy-2'-oxopentyl)- amino-4-oxopyrimidine  (intracellular)
   Genes: Mb3639c

20. GTP 8,9-hydrolase, EC 3.5.4.16
   H(+) + H2O + GTP <=> Formamidopyrimidine nucleoside triphosphate  (intracellular)
   Genes: Mb3639c

21. formamidopyrimidine nucleoside triphosphate amidohydrolase, EC 3.5.4.16
   H2O + Formamidopyrimidine nucleoside triphosphate <=> 2 H(+) + formate + triaminopyrimidine triphosphate  (intracellular)
   Genes: Mb3639c

Genes: Mb2785c, Mb0013, Mb1032c, Mb0835, Mb2474c, Mb1239, Mb3638c, Mb3636c, Mb3637c, Mb3639c, Mb0888, Mb0893c, Mb3136, Mb3138, Mb3353c, Mb3355c, Mb0890, Mb3139, Mb3352c

Subsystem: Folate biosynthesis